Path2Models BMID000000141581: C5-Branched dibasic acid metabolism
Organism: Methanothermobacter thermautotrophicus (strain ATCC 29096 / DSM 1053 / JCM 10044 / NBRC 100330 / Delta H)
5 reactions and 10 genes.
The model assigns no subsystems; reactions are grouped by the KEGG pathway of their KEGG reaction, so a group may be only a fragment of its pathway. Arrows are two-way because the pipeline did not curate directions.

1. R03898 (MNXR15483_i), EC 4.2.1.35
   H2O + citraconate(2-) ⇌ D-erythro-3-methylmalate(2-)  (intracellular)
   Genes: hacA or MTH_RS06635 or hacB

2. (2R,3S)-3-methylmalate:NAD+ oxidoreductase (MNXR14719_i), EC 1.1.1.85, 1.1.1.n5
   NADH(2-) + CO(2) + 2-oxobutanoate ⇌ D-erythro-3-methylmalate(2-) + NAD(+)  (intracellular)
   Genes: MTH_RS06640

3. (R)-2-Methylmalate hydro-lyase (MNXR7636_i), EC 4.2.1.35
   H2O + citraconate(2-) ⇌ D-citramalate(2-)  (intracellular)
   Genes: hacA or MTH_RS06635 or hacB

4. pyruvate:pyruvate acetaldehydetransferase (decarboxylating) (MNXR392_i), EC 2.2.1.6, 4.1.3.18
   H(+) + 2 pyruvate ⇌ CO(2) + 2-acetyllactate  (intracellular)
   Genes: ilvN or MTH_RS06905 or MTH_RS07675 or MTH_RS02215

5. Itaconate:CoA ligase (ADP-forming) (MNXR3139_i), EC 6.2.1.5
   CoA + itaconate(2-) + ATP ⇌ itaconyl-CoA(5-) + ADP + phosphate  (intracellular)
   Genes: sucC or sucD

Genes: hacA, MTH_RS06635, hacB, MTH_RS06640, ilvN, MTH_RS06905, MTH_RS07675, MTH_RS02215, sucC, sucD